A KEGG organism pathway
Organism: Escherichia coli clone D i14 (Prokaryotes > Bacteria > Enterobacteria > Escherichia)
The steps and any description are KEGG's general ones. This genome's genes are matched to them by orthology.

## Reaction sequence 1 (genes listed for only part of it)
1. D-Glucose 1-phosphate => dTDP-glucose. dTTP + D-Glucose 1-phosphate <=> Diphosphate + dTDP-glucose (R02328, EC 2.7.7.24). Catalysed by glucose-1-phosphate thymidylyltransferase: rffH (i14_4302).
2. dTDP-glucose => dTDP-4-oxo-6-deoxy-D-glucose. dTDP-glucose <=> dTDP-4-oxo-6-deoxy-D-glucose + H2O (R06513, EC 4.2.1.46). Catalysed by dTDP-glucose 4,6-dehydratase: rffG (i14_4301).
3. dTDP-4-oxo-6-deoxy-D-glucose => dTDP-4-dehydro-beta-L-rhamnose. Reaction R06514. No gene is listed for this step.
4. dTDP-4-dehydro-beta-L-rhamnose => dTDP-L-rhamnose. Reaction R02777. No gene is listed for this step.

## Compounds on the reference map, across all species
D-Glucose 1-phosphate; dTDP-4-dehydro-beta-L-rhamnose; dTDP-glucose; dTDP-6-deoxy-beta-L-talose; dTDP-L-rhamnose; dTDP-4-amino-4,6-dideoxy-D-glucose; dTDP-D-glucuronate; dTDP-3,4-dioxo-2,6-dideoxy-D-glucose; dTDP-D-fucose; dTDP-4-dimethylamino-4,6-dideoxy-5-C-methyl-D-allose; dTDP-4-oxo-5-C-methyl-L-rhamnose; dTDP-4-amino-4,6-dideoxy-5-C-methyl-D-allose; dTDP-4-oxo-6-deoxy-D-glucose; dTDP-3-oxo-6-deoxy-D-glucose; dTDP-3-oxo-4,6-dideoxy-D-glucose; dTDP-3-amino-3,4,6-trideoxy-D-glucose; dTDP-D-desosamine; dTDP-6-deoxy-D-allose; dTDP-3-methyl-4-oxo-2,6-dideoxy-L-allose; dTDP-L-mycarose; Maltol; dTDP-L-megosamine; dTDP-L-olivose; dTDP-L-oleandrose; dTDP-4-oxo-2,6-dideoxy-D-glucose; dTDP-3-amino-3,6-dideoxy-D-glucose; dTDP-4-oxo-6-deoxy-D-allose; dTDP-4-oxo-2,6-dideoxy-L-mannose; dTDP-4-oxo-2,6-dideoxy-D-allose; dTDP-D-mycaminose; dTDP-3-amino-2,3,6-trideoxy-4-keto-D-glucose; dTDP-5-dimethyl-L-lyxose; dTDP-3-oxo-2,6-dideoxy-D-glucose; dTDP-2,6-dideoxy-D-kanosamine; dTDP-D-angolosamine; dTDP-4-oxo-2,3,6-trideoxy-D-glucose; dTDP-4-amino-2,3,4,6-tetradeoxy-D-glucose; dTDP-D-forosamine; dTDP-3-methyl-4-oxo-2,6-dideoxy-D-glucose; dTDP-3-amino-3,6-dideoxy-alpha-D-galactopyranose; dTDP-3-dimethylamino-3,6-dideoxy-alpha-D-galactopyranose; dTDP-3-dehydro-6-deoxy-alpha-D-galactopyranose; dTDP-3-acetamido-3,6-dideoxy-alpha-D-galactopyranose; dTDP-alpha-D-fucofuranose; dTDP-3-O-methyl-4-oxo-2,6-dideoxy-L-mannose; dTDP-3-N,N-dimethylamino-2,3,6-trideoxy-4-keto-D-glucose; dTDP-3-N,N-dimethylamino-4-oxo-2,3,6-trideoxy-L-allose; dTDP-4-hydroxyamino-4,6-dideoxy-alpha-D-glucose; dTDP-4-deoxy-4-thio-alpha-D-digitoxose; dTDP-3-O-methyl-beta-L-rhamnose; dTDP-4-oxo-alpha-D-xylose; dTDP-4-oxo-2-deoxy-alpha-D-pentos-2-ene; dTDP-4-oxo-2-deoxy-beta-L-xylose; dTDP-4-amino-2,4-dideoxy-beta-L-xylose; dTDP-4-methylamino-2,4-dideoxy-beta-L-xylose; dTDP-4-ethylamino-3-O-methyl-2,4-dideoxy-L-threo-pentopyranose; dTDP-3-methyl-4-oxo-alpha-D-ribopyranose; dTDP-madurosamine

The pathway described above: Polyketide sugar unit biosynthesis - Escherichia coli clone D i14
KEGG pathway elc00523
Class: Metabolism > Metabolism of terpenoids and polyketides

## Related pathways
* Novobiocin biosynthesis; Amino sugar and nucleotide sugar metabolism; Streptomycin biosynthesis
